# Cardiolipin Biosynthesis CL(8:0/12:0/a-17:0/18:2(9Z,11Z)) (SMP0227282)

Organism: Homo sapiens
Category: Metabolite Pathway / Metabolic

## Summary
Cardiolipin (CL) is an important component of the inner mitochondrial membrane where it constitutes about 20% of the total lipid composition. It is essential for the optimal function of numerous enzymes that are involved in mitochondrial energy metabolism (Wikipedia). Cardiolipin biosynthesis occurs mainly in the mitochondria, but there also exists an alternative synthesis route for CDP-diacylglycerol that takes place in the endoplasmic reticulum. This second route may supplement this pathway. All membrane-localized enzymes are coloured dark green in the image. First, dihydroxyacetone phosphate (or glycerone phosphate) from glycolysis is used by the cytosolic enzyme glycerol-3-phosphate dehydrogenase [NAD(+)] to synthesize sn-glycerol 3-phosphate. Second, the mitochondrial outer membrane enzyme glycerol-3-phosphate acyltransferase esterifies an acyl-group to the sn-1 position of sn-glycerol 3-phosphate to form 1-acyl-sn-glycerol 3-phosphate (lysophosphatidic acid or LPA). Third, the enzyme 1-acyl-sn-glycerol-3-phosphate acyltransferase converts LPA into phosphatidic acid (PA or 1,2-diacyl-sn-glycerol 3-phosphate) by esterifying an acyl-group to the sn-2 position of the glycerol backbone. PA is then transferred to the inner mitochondrial membrane to continue cardiolipin synthesis. Fourth, magnesium-dependent phosphatidate cytidylyltransferase catalyzes the conversion of PA into CDP-diacylglycerol. Fifth, CDP-diacylglycerol--glycerol-3-phosphate 3-phosphatidyltransferase synthesizes phosphatidylglycerophosphate (PGP). Sixth, phosphatidylglycerophosphatase and protein-tyrosine phosphatase dephosphorylates PGP to form phosphatidylglycerol (PG). Last, cardiolipin synthase catalyzes the synthesis of cardiolipin by transferring a phosphatidyl group from a second CDP-diacylglycerol to PG. It requires a divalent metal cation cofactor.

## Reactions among these elements
1. Dihydroxyacetone phosphate + NADH => Glycerol 3-phosphate + NAD; catalysed by Glycerol-3-phosphate dehydrogenase [NAD(+)], cytoplasmic (GPD1)
2. Octanoyl-CoA + Glycerol 3-phosphate => Coenzyme A + LysoPA(8:0/0:0); catalysed by Glycerol-3-phosphate acyltransferase (GPAM)
3. LysoPA(8:0/0:0) + Lauroyl-CoA => Coenzyme A + PA(8:0/12:0); catalysed by 1-Acyl-sn-glycerol-3-phosphate acyltransferase epsilon

## Proteins
Glycerol-3-phosphate dehydrogenase [NAD(+)], cytoplasmic (GPD1, P21695); 1-Acyl-sn-glycerol-3-phosphate acyltransferase epsilon (AGPAT5, Q9NUQ2); Phosphatidate cytidylyltransferase 2 (CDS2, O95674); CDP-diacylglycerol--glycerol-3-phosphate 3-phosphatidyltransferase, mitochondrial (PGS1, Q32NB8); Phosphatidylglycerophosphatase and protein-tyrosine phosphatase 1 (PTPMT1, Q8WUK0); Cardiolipin synthase (CRLS1, Q9UJA2); Glycerol-3-phosphate acyltransferase

## Genes in the diagram
GPAM

## Metabolites
CDP-DG(a-17:0/18:2(9Z,11Z)); Coenzyme A; Cytidine monophosphate; Cytidine triphosphate; Dihydroxyacetone phosphate; Glycerol 3-phosphate; Hydrogen Ion; Lauroyl-CoA; LysoPA(8:0/0:0); NAD; NADH; Octanoyl-CoA; PA(8:0/12:0); PG(16:0/16:0); Phosphate; Pyrophosphate; Water

## References
PMID 16678169, PMID 21173190, PMID 22409430, PMID 16460752, PMID 24549054, PMID 7772607, PMID 14702039, PMID 17974005